Lysine biosynthesis - Rhodococcus sp. M8-50
KEGG pathway rhos00300
Organism: Rhodococcus sp. M8-50 (Prokaryotes > Bacteria > Actinomycetota > Rhodococcus)
Genes are placed on KEGG's reference pathway by orthology. The organism may not use every step.
Only part of this genome's gene assignments is listed here.
Class: Metabolism > Amino acid metabolism

[Lysine biosynthesis, succinyl-DAP pathway, aspartate => lysine (module M00016, complete in this genome)]
Step 1: L-Aspartate => 4-Phospho-L-aspartate. Reaction R00480.
Step 2: 4-Phospho-L-aspartate => L-Aspartate 4-semialdehyde. Reaction R02291.
Step 3: L-Aspartate 4-semialdehyde => (2S,4S)-4-Hydroxy-2,3,4,5-tetrahydrodipicolinate. Reaction R10147.
Step 4: (2S,4S)-4-Hydroxy-2,3,4,5-tetrahydrodipicolinate => 2,3,4,5-Tetrahydrodipicolinate. 2,3,4,5-Tetrahydrodipicolinate + NAD+ + H2O <=> (2S,4S)-4-Hydroxy-2,3,4,5-tetrahydrodipicolinate + NADH + H+ (R04198, EC 1.17.1.8). Catalysed by 4-hydroxy-tetrahydrodipicolinate reductase: dapB (QWW67_01505). Alternatively: 2,3,4,5-Tetrahydrodipicolinate + NADP+ + H2O <=> (2S,4S)-4-Hydroxy-2,3,4,5-tetrahydrodipicolinate + NADPH + H+ (R04199, EC 1.17.1.8). Catalysed by 4-hydroxy-tetrahydrodipicolinate reductase: dapB.
Step 5: 2,3,4,5-Tetrahydrodipicolinate => N-Succinyl-2-L-amino-6-oxoheptanedioate. Succinyl-CoA + 2,3,4,5-Tetrahydrodipicolinate + H2O <=> CoA + N-Succinyl-2-L-amino-6-oxoheptanedioate (R04365, EC 2.3.1.117). Catalysed by 2,3,4,5-tetrahydropyridine-2,6-dicarboxylate N-succinyltransferase: dapD (QWW67_26270).
Step 6: N-Succinyl-2-L-amino-6-oxoheptanedioate <=> N-Succinyl-LL-2,6-diaminoheptanedioate. N-Succinyl-LL-2,6-diaminoheptanedioate + 2-Oxoglutarate <=> N-Succinyl-2-L-amino-6-oxoheptanedioate + L-Glutamate (R04475, EC 2.6.1.17). Catalysed by acetylornithine/N-succinyldiaminopimelate aminotransferase: QWW67_04000; N-succinyldiaminopimelate aminotransferase: QWW67_23545.
Step 7: N-Succinyl-LL-2,6-diaminoheptanedioate => LL-2,6-Diaminoheptanedioate. N-Succinyl-LL-2,6-diaminoheptanedioate + H2O <=> Succinate + LL-2,6-Diaminoheptanedioate (R02734, EC 3.5.1.18). Catalysed by succinyl-diaminopimelate desuccinylase: dapE (QWW67_26275).
Step 8: LL-2,6-Diaminoheptanedioate <=> meso-2,6-Diaminoheptanedioate (R02735, EC 5.1.1.7). Catalysed by diaminopimelate epimerase: dapF (QWW67_01725).
Step 9: meso-2,6-Diaminoheptanedioate => L-Lysine. meso-2,6-Diaminoheptanedioate <=> L-Lysine + CO2 (R00451, EC 4.1.1.20). Catalysed by diaminopimelate decarboxylase: lysA (QWW67_28030).

[Further reactions]
- meso-2,6-Diaminoheptanedioate => UDP-N-acetylmuramoyl-L-alanyl-gamma-D-glutamyl-meso-2,6-diaminopimelate. ATP + UDP-N-acetylmuramoyl-L-alanyl-D-glutamate + meso-2,6-Diaminoheptanedioate <=> ADP + Orthophosphate + UDP-N-acetylmuramoyl-L-alanyl-gamma-D-glutamyl-meso-2,6-diaminopimelate (R02788, EC 6.3.2.13). Catalysed by UDP-N-acetylmuramoyl-L-alanyl-D-glutamate--2,6-diaminopimelate ligase: QWW67_05085.
- UDP-N-acetylmuramoyl-L-alanyl-gamma-D-glutamyl-meso-2,6-diaminopimelate => UDP-N-acetylmuramoyl-L-alanyl-D-glutamyl-6-carboxy-L-lysyl-D-alanyl-D-alanine. ATP + UDP-N-acetylmuramoyl-L-alanyl-gamma-D-glutamyl-meso-2,6-diaminopimelate + D-Alanyl-D-alanine <=> ADP + Orthophosphate + UDP-N-acetylmuramoyl-L-alanyl-D-glutamyl-6-carboxy-L-lysyl-D-alanyl-D-alanine (R04617, EC 6.3.2.10). Catalysed by UDP-N-acetylmuramoyl-tripeptide--D-alanyl-D-alanine ligase: murF (QWW67_05080).

[Modules complete in this genome]
- Lysine biosynthesis, succinyl-DAP pathway, aspartate => lysine (M00016)
